One subsystem of AGORA2 Cutibacterium acnes HL063PA2, a genome-scale metabolic model of Cutibacterium acnes HL063PA2, version 2.01: 462 reactions and 120 genes (part 3 of 3).

reaction | equation | compartment | EC | gene rule | PMID
Nicotinic acid transport by proton symport reversible | H+ [cytosol] + Nicotinate [cytosol] <-> H+ [extracellular space] + Nicotinate [extracellular space] | several | - | - | -
Sodium Proton Antiporter (H:Na Is 1:1) | H+ [extracellular space] + Sodium [cytosol] <-> H+ [cytosol] + Sodium [extracellular space] | several | - | HMPREF9612_RS06630 | -
Transport of Ammonium ion | Ammonium [extracellular space] <-> Ammonium [cytosol] | several | 3.2.1.18 | - | -
nitrate transport in via nitrite antiport | Nitrite [cytosol] + Nitrate [extracellular space] -> Nitrite [extracellular space] + Nitrate [cytosol] | several | - | 765114.3.1266_11.peg | -
transport of D-Glucuronate Nisoldipine (M5) Glucuronide | Nisoldipine (M5) Glucuronide [extracellular space] -> Nisoldipine (M5) Glucuronide [cytosol] | several | - | 765114.3.711_58.peg | -
beta-glucuronidase reaction product export Nisoldipine (M5) | Nisoldipine (M5) [cytosol] -> Nisoldipine (M5) [extracellular space] | several | - | - | -
transport of D-Glucuronate Norverapamil Glucuronide | Norverapamil Glucuronide [extracellular space] -> Norverapamil Glucuronide [cytosol] | several | - | 765114.3.711_58.peg | -
beta-glucuronidase reaction product export Norverapamil | Norverapamil [cytosol] -> Norverapamil [extracellular space] | several | - | - | -
transport of D-Glucuronate N-Hydroxylated Phenacetin Glucuronide | N-Hydroxylated Phenacetin Glucuronide [extracellular space] -> N-Hydroxylated Phenacetin Glucuronide [cytosol] | several | - | 765114.3.711_58.peg | -
beta-glucuronidase reaction product export N-Hydroxylated Phenacetin | N-Hydroxylated Phenacetin [cytosol] -> N-Hydroxylated Phenacetin [extracellular space] | several | - | - | -
O2 transport in via diffusion | O2 [extracellular space] -> O2 [cytosol] | several | - | - | -
transport of D-Glucuronate O-Desmethylepigalantamine Glucuronide | O-Desmethylepigalantamine Glucuronide [extracellular space] -> O-Desmethylepigalantamine Glucuronide [cytosol] | several | - | 765114.3.711_58.peg | -
beta-glucuronidase reaction product export O-Desmethylepigalantamine | O-Desmethylepigalantamine [cytosol] -> O-Desmethylepigalantamine [extracellular space] | several | - | - | -
transport of D-Glucuronate O-Desmethylgalantamine Glucuronide | O-Desmethylgalantamine Glucuronide [extracellular space] -> O-Desmethylgalantamine Glucuronide [cytosol] | several | - | 765114.3.711_58.peg | -
beta-glucuronidase reaction product export O-Desmethylgalantamine | O-Desmethylgalantamine [cytosol] -> O-Desmethylgalantamine [extracellular space] | several | - | - | -
transport of D-Glucuronate Etravarine Monohydroxylated Glucuronide (M7) | Etravarine Monohydroxylated Glucuronide (M7) [extracellular space] -> Etravarine Monohydroxylated Glucuronide (M7) [cytosol] | several | - | 765114.3.711_58.peg | -
beta-glucuronidase reaction product export Etravarine Monohydroxylated (M1  M2  M3) | Etravarine Monohydroxylated (M1, M2, M3) [cytosol] -> Etravarine Monohydroxylated (M1, M2, M3) [extracellular space] | several | - | - | -
transport of D-Glucuronate Phenobarbital O-Glucuronide | Phenobarbital O-Glucuronide [extracellular space] -> Phenobarbital O-Glucuronide [cytosol] | several | - | 765114.3.711_58.peg | -
beta-glucuronidase reaction product export P-Hydroxyphenobarbital | P-Hydroxyphenobarbital [cytosol] -> P-Hydroxyphenobarbital [extracellular space] | several | - | - | -
Oxalate secretion by diffusion | oxalate(2-) [cytosol] -> oxalate(2-) [extracellular space] | several | - | - | -
Lead (Pb+2) ABC transporter | ATP [cytosol] + H2O [cytosol] + Lead [cytosol] -> ADP [cytosol] + H+ [cytosol] + Lead [extracellular space] + phosphate [cytosol] | several | - | HMPREF9612_RS08575 or HMPREF9612_RS03350 | -
L-phenylalanine reversible transport via proton symport | H+ [extracellular space] + L-phenylalanine [extracellular space] <-> H+ [cytosol] + L-phenylalanine [cytosol] | several | - | 765114.3.107_17.peg or 765114.3.2084_17.peg | -
transport of D-Glucuronate 3-(3-hydroxyphenyl)propionate glucuronide | 3-(3-Hydroxyphenyl)Propionate Glucuronide [extracellular space] -> 3-(3-Hydroxyphenyl)Propionate Glucuronide [cytosol] | several | - | 765114.3.711_58.peg | -
beta-glucuronidase reaction product export 3-(3-hydroxyphenyl)propionate | p-hydroxyphenylpropionic acid [cytosol] -> p-hydroxyphenylpropionic acid [extracellular space] | several | - | - | -
transport of D-Glucuronate Phenacetin Glucuronide | Phenacetin Glucuronide [extracellular space] -> Phenacetin Glucuronide [cytosol] | several | - | 765114.3.711_58.peg | -
pimelate transport via diffusion, reversible | Pimelate [extracellular space] <-> Pimelate [cytosol] | several | - | - | -
phosphate transport via ABC system | ATP [cytosol] + H2O [cytosol] + phosphate [extracellular space] -> ADP [cytosol] + H+ [cytosol] + 2 phosphate [cytosol] | several | 3.6.3.27 | HMPREF9612_RS06145 and HMPREF9612_RS06160 and HMPREF9612_RS06155 and HMPREF9612_RS06150 | -
Transport of Orthophosphate | H+ [extracellular space] + phosphate [extracellular space] <-> H+ [cytosol] + phosphate [cytosol] | several | 3.2.1.18 | HMPREF9612_RS10705 | -
Pantothenate sodium symporter | Sodium [extracellular space] + (R)-Pantothenate [extracellular space] -> Sodium [cytosol] + (R)-Pantothenate [cytosol] | several | - | - | -
Propionate transport via proton symport reversible | H+ [cytosol] + Propionate [cytosol] <-> H+ [extracellular space] + Propionate [extracellular space] | several | - | - | -
Diphosphate exporter | Diphosphate [cytosol] -> Diphosphate [extracellular space] | several | - | HMPREF9612_RS10705 | -
transport of D-Glucuronate Probenecid Acyl Beta-D-Glucuronide | Probenecid Acyl Beta-D-Glucuronide [extracellular space] -> Probenecid Acyl Beta-D-Glucuronide [cytosol] | several | - | 765114.3.711_58.peg | -
beta-glucuronidase reaction product export Probenecid | Probenecid [cytosol] -> Probenecid [extracellular space] | several | - | - | -
transport of D-Glucuronate Prontosil Glucuronide | Prontosil Glucuronide [extracellular space] -> Prontosil Glucuronide [cytosol] | several | - | 765114.3.711_58.peg | -
beta-glucuronidase reaction product export Prontosil | Prontosil [cytosol] -> Prontosil [extracellular space] | several | - | - | -
transport of D-Glucuronate Propranolol Glucuronide | Propranolol Glucuronide [extracellular space] -> Propranolol Glucuronide [cytosol] | several | - | 765114.3.711_58.peg | -
beta-glucuronidase reaction product export Propranolol | Propranolol [cytosol] -> Propranolol [extracellular space] | several | - | - | -
L-proline transport via ABC system | ATP [cytosol] + H2O [cytosol] + L-proline [extracellular space] -> ADP [cytosol] + H+ [cytosol] + phosphate [cytosol] + L-proline [cytosol] | several | - | (HMPREF9612_RS05850 or HMPREF9612_RS09855) or HMPREF9612_RS05865 | -
transport of D-Glucuronate Paroxetine Mii Glucuronide | Paroxetine Mii Glucuronide [extracellular space] -> Paroxetine Mii Glucuronide [cytosol] | several | - | 765114.3.711_58.peg | -
beta-glucuronidase reaction product export Paroxetine Mii | Paroxetine Mii [cytosol] -> Paroxetine Mii [extracellular space] | several | - | - | -
transport of D-Glucuronate Paroxetine Mi Glucuronide | Paroxetine Mi Glucuronide [extracellular space] -> Paroxetine Mi Glucuronide [cytosol] | several | - | 765114.3.711_58.peg | -
beta-glucuronidase reaction product export Paroxetine Mi | Paroxetine Mi [cytosol] -> Paroxetine Mi [extracellular space] | several | - | - | -
transport of D-Glucuronate pitavastatin-glucuronide | pitavastatin-glucuronide [extracellular space] -> pitavastatin-glucuronide [cytosol] | several | - | 765114.3.711_58.peg | -
beta-glucuronidase reaction product export pitavastatin | pitavastatin [cytosol] -> pitavastatin [extracellular space] | several | - | - | -
transport of D-Glucuronate pravastatin glucuronide | pravastatin glucuronide [extracellular space] -> pravastatin glucuronide [cytosol] | several | - | 765114.3.711_58.peg | -
beta-glucuronidase reaction product export pravastatin | pravastatin [cytosol] -> pravastatin [extracellular space] | several | - | - | -
Pyridoxine transport via ECF transporter | ATP [cytosol] + H2O [cytosol] + Pyridoxine [extracellular space] -> ADP [cytosol] + H+ [cytosol] + phosphate [cytosol] + Pyridoxine [cytosol] | several | - | - | -
transport of D-Glucuronate Lactam N-Glucuronide Of R406 | Lactam N-Glucuronide Of R406 [extracellular space] -> Lactam N-Glucuronide Of R406 [cytosol] | several | - | 765114.3.711_58.peg | -
beta-glucuronidase reaction product export R406 | R406 [cytosol] -> R406 [extracellular space] | several | - | - | -
transport of D-Glucuronate Glucuronide R529 | Glucuronide R529 [extracellular space] -> Glucuronide R529 [cytosol] | several | - | 765114.3.711_58.peg | -
beta-glucuronidase reaction product export R529 | R529 [cytosol] -> R529 [extracellular space] | several | - | - | -
Transport of regorafenib-glucuronide | regorafenib-N-ß-glucuronide [extracellular space] -> regorafenib-N-ß-glucuronide [cytosol] | several | - | 765114.3.711_58.peg | -
beta-glucuronidase reaction product export regorafenib | Regorafenib [cytosol] -> Regorafenib [extracellular space] | several | - | - | -
transport of D-Glucuronate Repaglinide Acyl-Beta-D-Glucuronide | Repaglinide Acyl-Beta-D-Glucuronide [extracellular space] -> Repaglinide Acyl-Beta-D-Glucuronide [cytosol] | several | - | 765114.3.711_58.peg | -
beta-glucuronidase reaction product export Repaglinide | Repaglinide [cytosol] -> Repaglinide [extracellular space] | several | - | - | -
transport of D-Glucuronate SKF 104557 Carbamyl Glucuronide | SKF 104557 Carbamyl Glucuronide [extracellular space] -> SKF 104557 Carbamyl Glucuronide [cytosol] | several | - | 765114.3.711_58.peg | -
beta-glucuronidase reaction product export SKF 104557  (N-Despropyl Ropinirole) | SKF 104557 (N-Despropyl Ropinirole) [cytosol] -> SKF 104557 (N-Despropyl Ropinirole) [extracellular space] | several | - | - | -
transport of D-Glucuronate SKF 96990 Glucuronide | SKF 96990 Glucuronide [extracellular space] -> SKF 96990 Glucuronide [cytosol] | several | - | 765114.3.711_58.peg | -
beta-glucuronidase reaction product export SKF 96990 | SKF 96990 [cytosol] -> SKF 96990 [extracellular space] | several | - | - | -
transport of D-Glucuronate SKF 89124 Glucuronide | SKF 89124 Glucuronide [extracellular space] -> SKF 89124 Glucuronide [cytosol] | several | - | 765114.3.711_58.peg | -
beta-glucuronidase reaction product export Hydroxy Ropinirole | Hydroxy Ropinirole [cytosol] -> Hydroxy Ropinirole [extracellular space] | several | - | - | -
transport of D-Glucuronate rosuvastatin-glucuronide | rosuvastatin-glucuronide [extracellular space] -> rosuvastatin-glucuronide [cytosol] | several | - | 765114.3.711_58.peg | -
beta-glucuronidase reaction product export rosuvastatin | rosuvastatin [cytosol] -> rosuvastatin [extracellular space] | several | - | - | -
transport of D-Glucuronate R-6-Hydroxywarfarin Glucuronate | R-6-Hydroxywarfarin Glucuronate [extracellular space] -> R-6-Hydroxywarfarin Glucuronate [cytosol] | several | - | 765114.3.711_58.peg | -
beta-glucuronidase reaction product export R-6-Hydroxywarfarin | R-6-Hydroxywarfarin [cytosol] -> R-6-Hydroxywarfarin [extracellular space] | several | - | - | -
transport of D-Glucuronate R-7-Hydroxy Warfarin Glucuronate | R-7-Hydroxy Warfarin Glucuronate [extracellular space] -> R-7-Hydroxy Warfarin Glucuronate [cytosol] | several | - | 765114.3.711_58.peg | -
beta-glucuronidase reaction product export R-7-Hydroxywarfarin | R-7-Hydroxywarfarin [cytosol] -> R-7-Hydroxywarfarin [extracellular space] | several | - | - | -
transport of D-Glucuronate R-8-Hydroxywarfarin Glucuronate | R-8-Hydroxywarfarin Glucuronate [extracellular space] -> R-8-Hydroxywarfarin Glucuronate [cytosol] | several | - | 765114.3.711_58.peg | -
beta-glucuronidase reaction product export R-8-Hydroxywarfarin | R-8-Hydroxywarfarin [cytosol] -> R-8-Hydroxywarfarin [extracellular space] | several | - | - | -
salicin transport via PEP:Pyr PTS | Phosphoenolpyruvate [cytosol] + Salicin [extracellular space] -> Pyruvate [cytosol] + Salicin 6-phosphate [cytosol] | several | - | HMPREF9612_RS01405 and HMPREF9612_RS01405 and HMPREF9612_RS06095 and HMPREF9612_RS01405 and unknown gene | -
D sorbitol transport via PEPPyr PTS | Phosphoenolpyruvate [cytosol] + D-glucitol [extracellular space] -> Pyruvate [cytosol] + D-Sorbitol 6-phosphate [cytosol] | several | - | HMPREF9612_RS06095 and HMPREF9612_RS09825 and HMPREF9612_RS09820 and unknown gene and (HMPREF9612_RS06075 or HMPREF9612_RS09815) | -
beta-glucuronidase reaction product export Sb-611855 (Intermediate Of M3) | Sb-611855 (Intermediate Of M3) [cytosol] -> Sb-611855 (Intermediate Of M3) [extracellular space] | several | - | - | -
beta-glucuronidase reaction product export Sb_Y (Intermediate Of M4) | Sb_Y (Intermediate Of M4) [cytosol] -> Sb_Y (Intermediate Of M4) [extracellular space] | several | - | - | -
transport of D-Glucuronate SCH 488128 | SCH 488128 [extracellular space] -> SCH 488128 [cytosol] | several | - | 765114.3.711_58.peg | -
transport of D-Glucuronate SCH 57871 Glucuronide | SCH 57871 Glucuronide [extracellular space] -> SCH 57871 Glucuronide [cytosol] | several | - | 765114.3.711_58.peg | -
beta-glucuronidase reaction product export SCH 57871 | SCH 57871 [cytosol] -> SCH 57871 [extracellular space] | several | - | - | -
transport of D-Glucuronate Nw 1689 Acyl Glucuronide | Nw 1689 Acyl Glucuronide [extracellular space] -> Nw 1689 Acyl Glucuronide [cytosol] | several | - | 765114.3.711_58.peg | -
beta-glucuronidase reaction product export Nw 1689 (N-Dealkylated Safinamide) | Nw 1689 (N-Dealkylated Safinamide) [cytosol] -> Nw 1689 (N-Dealkylated Safinamide) [extracellular space] | several | - | - | -
transport of D-Glucuronate Sulfathiazole Glucuronide | Sulfathiazole Glucuronide [extracellular space] -> Sulfathiazole Glucuronide [cytosol] | several | - | 765114.3.711_58.peg | -
beta-glucuronidase reaction product export Sulfathiazole | Sulfathiazole [cytosol] -> Sulfathiazole [extracellular space] | several | - | - | -
transport of D-Glucuronate simvastatin-acyl-glucuronide | simvastatin-acyl-glucuronide [extracellular space] -> simvastatin-acyl-glucuronide [cytosol] | several | - | 765114.3.711_58.peg | -
transport of D-Glucuronate 2-Sulfamoylacetylphenol Glucuronide | 2-Sulfamoylacetylphenol Glucuronide [extracellular space] -> 2-Sulfamoylacetylphenol Glucuronide [cytosol] | several | - | 765114.3.711_58.peg | -
beta-glucuronidase reaction product export 2-Sulfamoylacetylphenol | 2-Sulfamoylacetylphenol [cytosol] -> 2-Sulfamoylacetylphenol [extracellular space] | several | - | - | -
beta-glucuronidase reaction product export simvastatin dihydroxy acid form | simvastatin dihydroxy acid form [cytosol] -> simvastatin dihydroxy acid form [extracellular space] | several | - | - | -
transport of D-Glucuronate SN38 glucuronide | SN38 glucuronide [extracellular space] -> SN38 glucuronide [cytosol] | several | - | 765114.3.711_58.peg | -
beta-glucuronidase reaction product export SN-38 (active metabolite of irinotecan) | SN-38 [cytosol] -> SN-38 [extracellular space] | several | - | - | -
sulfate transport in via proton symport | H+ [extracellular space] + sulfate [extracellular space] <-> H+ [cytosol] + sulfate [cytosol] | several | - | - | -
spermidine transport via ABC system | ATP [cytosol] + H2O [cytosol] + Spermidine [extracellular space] -> ADP [cytosol] + H+ [cytosol] + phosphate [cytosol] + Spermidine [cytosol] | several | 3.6.3.31 | - | -
transport of D-Glucuronate Sulfinpyrazone Glucuronide | Sulfinpyrazone Glucuronide [extracellular space] -> Sulfinpyrazone Glucuronide [cytosol] | several | - | 765114.3.711_58.peg | -
transport of D-Glucuronate Sulfinpyrazone Sulfone Glucuronide | Sulfinpyrazone Sulfone Glucuronide [extracellular space] -> Sulfinpyrazone Sulfone Glucuronide [cytosol] | several | - | 765114.3.711_58.peg | -
beta-glucuronidase reaction product export Sulfinpyrazone Sulfone | Sulfinpyrazone Sulfone [cytosol] -> Sulfinpyrazone Sulfone [extracellular space] | several | - | - | -
beta-glucuronidase reaction product export Sulfinpyrazone | Sulfinpyrazone [cytosol] -> Sulfinpyrazone [extracellular space] | several | - | - | -
transport of D-Glucuronate Sitagliptin M3 (Ether Glucuronide Conjugate Of A Hydroxylated Derivative) | Sitagliptin M3 (Ether Glucuronide Conjugate Of A Hydroxylated Derivative) [extracellular space] -> Sitagliptin M3 (Ether Glucuronide Conjugate Of A Hydroxylated Derivative) [cytosol] | several | - | 765114.3.711_58.peg | -
transport of D-Glucuronate Sitagliptin M4 (N-Carbomyl Glucuronide Conjugate) | Sitagliptin M4 (N-Carbomyl Glucuronide Conjugate) [extracellular space] -> Sitagliptin M4 (N-Carbomyl Glucuronide Conjugate) [cytosol] | several | - | 765114.3.711_58.peg | -
beta-glucuronidase reaction product export Sitagliptin | Sitagliptin [cytosol] -> Sitagliptin [extracellular space] | several | - | - | -
succinate transport via proton symport | H+ [extracellular space] + Succinate [extracellular space] <-> H+ [cytosol] + Succinate [cytosol] | several | - | - | -
sucrose transport via PEP:Pyr PTS | Phosphoenolpyruvate [cytosol] + Sucrose [extracellular space] -> Pyruvate [cytosol] + Sucrose 6-phosphate [cytosol] | several | 2.7.1.69 | unknown genes and HMPREF9612_RS06095 | -
transport of D-Glucuronate S-4-Hydroxywarfarin Glucuronate | S-4-Hydroxywarfarin Glucuronate [extracellular space] -> S-4-Hydroxywarfarin Glucuronate [cytosol] | several | - | 765114.3.711_58.peg | -
beta-glucuronidase reaction product export S-4-Hydroxywarfarin | S-4-Hydroxywarfarin [cytosol] -> S-4-Hydroxywarfarin [extracellular space] | several | - | - | -
transport of D-Glucuronate S-6-Hydroxywarfarin Glucuronate | S-6-Hydroxywarfarin Glucuronate [extracellular space] -> S-6-Hydroxywarfarin Glucuronate [cytosol] | several | - | 765114.3.711_58.peg | -
beta-glucuronidase reaction product export S-6-Hydroxywarfarin | S-6-Hydroxywarfarin [cytosol] -> S-6-Hydroxywarfarin [extracellular space] | several | - | - | -
transport of D-Glucuronate N-(2-Methyl-3-Chlorophenyl)-Anthranilic Acid | N-(2-Methyl-3-Chlorophenyl)-Anthranilic Acid [extracellular space] -> N-(2-Methyl-3-Chlorophenyl)-Anthranilic Acid [cytosol] | several | - | 765114.3.711_58.peg | -
transport of D-Glucuronate Troglitazone Glucuronide | Troglitazone Glucuronide [extracellular space] -> Troglitazone Glucuronide [cytosol] | several | - | 765114.3.711_58.peg | -
beta-glucuronidase reaction product export Troglitazone | Troglitazone [cytosol] -> Troglitazone [extracellular space] | several | - | - | -
Thiamine Transport in via Proton Antiport | H+ [cytosol] + Thiamin [extracellular space] <-> H+ [extracellular space] + Thiamin [cytosol] | several | - | HMPREF9612_RS03685 or HMPREF9612_RS08410 | -
beta-glucuronidase reaction product export thiomethyl-sulphoxide-conjugate-acetaminophen | thiomethyl-sulphoxide-conjugate-acetaminophen [cytosol] -> thiomethyl-sulphoxide-conjugate-acetaminophen [extracellular space] | several | - | - | -
beta-glucuronidase reaction product export Tolfenamic Acid 1A | Tolfenamic Acid 1A [cytosol] -> Tolfenamic Acid 1A [extracellular space] | several | - | - | -
beta-glucuronidase reaction product export Tolfenamic Acid 1B | Tolfenamic Acid 1B [cytosol] -> Tolfenamic Acid 1B [extracellular space] | several | - | - | -
beta-glucuronidase reaction product export Tolfenamic Acid 1X | Tolfenamic Acid 1X [cytosol] -> Tolfenamic Acid 1X [extracellular space] | several | - | - | -
beta-glucuronidase reaction product export Tolfenamic Acid 2A | Tolfenamic Acid 2A [cytosol] -> Tolfenamic Acid 2A [extracellular space] | several | - | - | -
beta-glucuronidase reaction product export Tolfenamic Acid 2 | Tolfenamic Acid 2 [cytosol] -> Tolfenamic Acid 2 [extracellular space] | several | - | - | -
beta-glucuronidase reaction product export Tolfenamic Acid 3 | Tolfenamic Acid 3 [cytosol] -> Tolfenamic Acid 3 [extracellular space] | several | - | - | -
beta-glucuronidase reaction product export Tolfenamic Acid 4 | Tolfenamic Acid 4 [cytosol] -> Tolfenamic Acid 4 [extracellular space] | several | - | - | -
transport of D-Glucuronate N-(2-Hydroxymethyl-3-Chlorophenyl)-Anthranilic Acid | N-(2-Hydroxymethyl-3-Chlorophenyl)-Anthranilic Acid [extracellular space] -> N-(2-Hydroxymethyl-3-Chlorophenyl)-Anthranilic Acid [cytosol] | several | - | 765114.3.711_58.peg | -
transport of D-Glucuronate N-(2-Hydroxymethyl-3-Chloro-4-Hydroxyphenyl)-Anthranilic Acid | N-(2-Hydroxymethyl-3-Chloro-4-Hydroxyphenyl)-Anthranilic Acid [extracellular space] -> N-(2-Hydroxymethyl-3-Chloro-4-Hydroxyphenyl)-Anthranilic Acid [cytosol] | several | - | 765114.3.711_58.peg | -
transport of D-Glucuronate N-(2-Formyl-3-Chlorophenyl) Anthranilic Acid | N-(2-Formyl-3-Chlorophenyl) Anthranilic Acid [extracellular space] -> N-(2-Formyl-3-Chlorophenyl) Anthranilic Acid [cytosol] | several | - | 765114.3.711_58.peg | -
transport of D-Glucuronate Tolfenamic Acid M4A | Tolfenamic Acid M4A [extracellular space] -> Tolfenamic Acid M4A [cytosol] | several | - | 765114.3.711_58.peg | -
transport of D-Glucuronate N-(2-Methyl-3- Chloro-4-Hydroxyphenyl)-Anthranilic Acid | N-(2-Methyl-3- Chloro-4-Hydroxyphenyl)-Anthranilic Acid [extracellular space] -> N-(2-Methyl-3- Chloro-4-Hydroxyphenyl)-Anthranilic Acid [cytosol] | several | - | 765114.3.711_58.peg | -
transport of D-Glucuronate Tolfenamic Acid M5A | Tolfenamic Acid M5A [extracellular space] -> Tolfenamic Acid M5A [cytosol] | several | - | 765114.3.711_58.peg | -
transport of D-Glucuronate Tolfenamic Acid M5B | Tolfenamic Acid M5B [extracellular space] -> Tolfenamic Acid M5B [cytosol] | several | - | 765114.3.711_58.peg | -
transport of D-Glucuronate N-(2-Carboxy-3-Chlorophenyl)-Anthranilic Acid | N-(2-Carboxy-3-Chlorophenyl)-Anthranilic Acid [extracellular space] -> N-(2-Carboxy-3-Chlorophenyl)-Anthranilic Acid [cytosol] | several | - | 765114.3.711_58.peg | -
transport of D-Glucuronate N-(2-Methyl-3-Chloro-4-Metoxyphenyl)-Anthranilic Acid | N-(2-Methyl-3-Chloro-4-Metoxyphenyl)-Anthranilic Acid [extracellular space] -> N-(2-Methyl-3-Chloro-4-Metoxyphenyl)-Anthranilic Acid [cytosol] | several | - | 765114.3.711_58.peg | -
beta-glucuronidase reaction product export Tolfenamic Acid | Tolfenamic Acid [cytosol] -> Tolfenamic Acid [extracellular space] | several | - | - | -
transport of D-Glucuronate Telmisartan Glucuronide | Telmisartan Glucuronide [extracellular space] -> Telmisartan Glucuronide [cytosol] | several | - | 765114.3.711_58.peg | -
beta-glucuronidase reaction product export Telmisartan | Telmisartan [cytosol] -> Telmisartan [extracellular space] | several | - | - | -
beta-glucuronidase reaction product export thiomethyl-conjugate-acetaminophen | thiomethyl-conjugate-acetaminophen [cytosol] -> thiomethyl-conjugate-acetaminophen [extracellular space] | several | - | - | -
transport of D-Glucuronate Tolcapone N-Acetyl Amino Glucuronide | Tolcapone N-Acetyl Amino Glucuronide [extracellular space] -> Tolcapone N-Acetyl Amino Glucuronide [cytosol] | several | - | 765114.3.711_58.peg | -
beta-glucuronidase reaction product export Tolcapone N-Acetyl Amino Metabolite | Tolcapone N-Acetyl Amino Metabolite [cytosol] -> Tolcapone N-Acetyl Amino Metabolite [extracellular space] | several | - | - | -
transport of D-Glucuronate Tolcapone Amine Glucuronide | Tolcapone Amine Glucuronide [extracellular space] -> Tolcapone Amine Glucuronide [cytosol] | several | - | 765114.3.711_58.peg | -
beta-glucuronidase reaction product export Tolcapone Amine Derivative | Tolcapone Amine Derivative [cytosol] -> Tolcapone Amine Derivative [extracellular space] | several | - | - | -
transport of D-Glucuronate Tolcapone 3-Beta-D-Glucuronide | Tolcapone 3-Beta-D-Glucuronide [extracellular space] -> Tolcapone 3-Beta-D-Glucuronide [cytosol] | several | - | 765114.3.711_58.peg | -
beta-glucuronidase reaction product export Tolcapone?è | Tolcapone [cytosol] -> Tolcapone [extracellular space] | several | - | - | -
beta-glucuronidase reaction product export Tempol Hydroxylamine | Tempol Hydroxylamine [cytosol] -> Tempol Hydroxylamine [extracellular space] | several | - | - | -
transport of D-Glucuronate Tempol 1-O-Glucuronide And 4-O-Glucoside | Tempol 1-O-Glucuronide And 4-O-Glucoside [extracellular space] -> Tempol 1-O-Glucuronide And 4-O-Glucoside [cytosol] | several | - | 765114.3.711_58.peg | -
transport of D-Glucuronate Tempol 4-O-Glucuronide | Tempol 4-O-Glucuronide [extracellular space] -> Tempol 4-O-Glucuronide [cytosol] | several | - | 765114.3.711_58.peg | -
beta-glucuronidase reaction product export Tempol 4-O-Glucoside | Tempol 4-O-Glucoside [cytosol] -> Tempol 4-O-Glucoside [extracellular space] | several | - | - | -
trehalose transport via PEP:Pyr PTS | Phosphoenolpyruvate [cytosol] + Trehalose [extracellular space] -> Pyruvate [cytosol] + alpha,alpha-Trehalose 6-phosphate [cytosol] | several | 2.7.1.69 | HMPREF9612_RS06095 and unknown genes | -
L-tryptophan reversible transport via proton symport | H+ [extracellular space] + L-tryptophan [extracellular space] <-> H+ [cytosol] + L-tryptophan [cytosol] | several | - | 765114.3.107_17.peg or 765114.3.2084_17.peg | -
transport of D-Glucuronate thiomethyl-sulphoxide-acetaminophen-glucuronide | thiomethyl-sulphoxide-acetaminophen-glucuronide [extracellular space] -> thiomethyl-sulphoxide-acetaminophen-glucuronide [cytosol] | several | - | 765114.3.711_58.peg | -
L-tyrosine reversible transport via proton symport | H+ [extracellular space] + L-tyrosine [extracellular space] <-> H+ [cytosol] + L-tyrosine [cytosol] | several | - | 765114.3.107_17.peg or 765114.3.2084_17.peg | -
uracil transport in via proton symport reversible | H+ [extracellular space] + uracil [extracellular space] <-> H+ [cytosol] + uracil [cytosol] | several | - | (HMPREF9612_RS08410 or HMPREF9612_RS03685) or HMPREF9612_RS05280 | -
L-valine reversible transport via proton symport | H+ [extracellular space] + L-valine [extracellular space] <-> H+ [cytosol] + L-valine [cytosol] | several | - | HMPREF9612_RS10610 | -
L-Valine Transport in via Sodium Symport | Sodium [extracellular space] + L-valine [extracellular space] -> Sodium [cytosol] + L-valine [cytosol] | several | - | 765114.3.117_27.peg | -
Transport of estriol-16-glucuronide | 16-Glucuronide-estriol [extracellular space] -> 16-Glucuronide-estriol [cytosol] | several | - | 765114.3.711_58.peg | -
Postulated Transport Reaction | Riboflavin [extracellular space] <-> Riboflavin [cytosol] | several | - | 765114.3.206.peg | -
Y+Lat2 Utilized Transport | L-arginine [extracellular space] + Ornithine [cytosol] <-> L-arginine [cytosol] + Ornithine [extracellular space] | several | - | 765114.3.1587.peg or 765114.3.2028.peg or 765114.3.2029.peg | -
Major Facilitator(MFS) TCDB:2.A.1.14.6 | Chloride [extracellular space] <-> Chloride [cytosol] | several | - | HMPREF9612_RS07380 or WP_002519742.1 or HMPREF9612_RS08635 or WP_002515888.1 | -
Major Facilitator (Mfs) Tcdb:2.A.18.8.1 | H+ [extracellular space] + L-serine [extracellular space] -> H+ [cytosol] + L-serine [cytosol] | several | - | - | -
Major Facilitator (Mfs) Tcdb:2.A.1.44.1 | L-serine [extracellular space] <-> L-serine [cytosol] | several | - | 765114.3.967_12.peg or 765114.3.968_12.peg | -
Copper transport via ABC system | ATP [cytosol] + Cu2+ [extracellular space] + H2O [cytosol] -> ADP [cytosol] + Cu2+ [cytosol] + H+ [cytosol] + phosphate [cytosol] | several | 3.6.3.4 | HMPREF9612_RS03350 or HMPREF9612_RS08575 | -
Copper export via ATPase | ATP [cytosol] + Cu2+ [cytosol] + H2O [cytosol] -> ADP [cytosol] + Cu2+ [extracellular space] + H+ [cytosol] + phosphate [cytosol] | several | 3.6.3, 3.6.3.4 | HMPREF9612_RS03350 or HMPREF9612_RS08575 | -
transport of D-Glucuronate Hesperetin 3-O-Glucuronide (Aglycone Of Hesperidin) | Hesperetin 3-O-Glucuronide (Aglycone Of Hesperidin) [extracellular space] -> Hesperetin 3-O-Glucuronide (Aglycone Of Hesperidin) [cytosol] | several | - | 765114.3.711_58.peg | -
beta-glucuronidase reaction product export Hesperetin 3-O-Glucuronide (Aglycone Of Hesperidin) | Hesperetin 3-O-Glucuronide (Aglycone Of Hesperidin) [cytosol] -> Hesperetin 3-O-Glucuronide (Aglycone Of Hesperidin) [extracellular space] | several | - | - | -
transport of D-Glucuronate Hesperetin 7-O-Glucuronide (Aglycone Of Hesperidin) | Hesperetin 7-O-Glucuronide (Aglycone Of Hesperidin) [extracellular space] -> Hesperetin 7-O-Glucuronide (Aglycone Of Hesperidin) [cytosol] | several | - | 765114.3.711_58.peg | -
beta-glucuronidase reaction product export Hesperetin 7-O-Glucuronide (Aglycone Of Hesperidin) | Hesperetin 7-O-Glucuronide (Aglycone Of Hesperidin) [cytosol] -> Hesperetin 7-O-Glucuronide (Aglycone Of Hesperidin) [extracellular space] | several | - | - | -
magnesium transport via ABC system | ATP [cytosol] + H2O [cytosol] + magnesium [extracellular space] -> ADP [cytosol] + H+ [cytosol] + magnesium [cytosol] + phosphate [cytosol] | several | 3.6.3.2 | - | -
magnesium transport in/out via permease (no H+) | magnesium [cytosol] <-> magnesium [extracellular space] | several | - | (WP_002515179.1 or WP_002517616.1) or HMPREF9612_RS04255 | -
D-ribose transport out via ABC system | ATP [cytosol] + H2O [cytosol] + D-ribose [cytosol] -> ADP [cytosol] + H+ [cytosol] + phosphate [cytosol] + D-ribose [extracellular space] | several | - | HMPREF9612_RS07680 and HMPREF9612_RS07670 and HMPREF9612_RS07675 and HMPREF9612_RS07660 | -
D-ribose transport via ABC system | ATP [cytosol] + H2O [cytosol] + D-ribose [extracellular space] -> ADP [cytosol] + H+ [cytosol] + phosphate [cytosol] + D-ribose [cytosol] | several | 3.6.3.17 | HMPREF9612_RS07660 and HMPREF9612_RS07675 and HMPREF9612_RS07670 and HMPREF9612_RS07680 | -
transport of D-Glucuronate N-(2-Methyl-3-Chloro-5-Hydroxyphenyl)-Anthranilic Acid | N-(2-Methyl-3-Chloro-5-Hydroxyphenyl)-Anthranilic Acid [extracellular space] -> N-(2-Methyl-3-Chloro-5-Hydroxyphenyl)-Anthranilic Acid [cytosol] | several | - | 765114.3.711_58.peg | -
beta-glucuronidase reaction product export N-(2-Methyl-3-Chloro-5-Hydroxyphenyl)-Anthranilic Acid | N-(2-Methyl-3-Chloro-5-Hydroxyphenyl)-Anthranilic Acid [cytosol] -> N-(2-Methyl-3-Chloro-5-Hydroxyphenyl)-Anthranilic Acid [extracellular space] | several | - | - | -

Subsystem: Transport, extracellular